# Biosynthesis of nucleotide sugars - Glarea lozoyensis
KEGG pathway glz01250
Organism: Glarea lozoyensis (Eukaryotes > Fungi > Ascomycetes > Leotiomycetes)
Projected from a reference pathway through KEGG orthologs, so not all of it need apply to this organism.
Class: Pathway map

UDP-GlcNAc biosynthesis, eukaryotes, Fru-6P => UDP-GlcNAc (module M00892, complete in this genome):
(1) D-Fructose 6-phosphate => D-Glucosamine 6-phosphate. L-Glutamine + D-Fructose 6-phosphate <=> L-Glutamate + D-Glucosamine 6-phosphate (R00768, EC 2.6.1.16). Catalysed by glutamine---fructose-6-phosphate transaminase (isomerizing): GLAREA_02046.
(2) D-Glucosamine 6-phosphate => N-Acetyl-D-glucosamine 6-phosphate. Acetyl-CoA + D-Glucosamine 6-phosphate <=> CoA + N-Acetyl-D-glucosamine 6-phosphate (R02058, EC 2.3.1.4). Catalysed by glucosamine-phosphate N-acetyltransferase: GLAREA_02410, GLAREA_03673.
(3) N-Acetyl-D-glucosamine 6-phosphate <=> N-Acetyl-alpha-D-glucosamine 1-phosphate (R08193, EC 5.4.2.3). Catalysed by phosphoacetylglucosamine mutase: GLAREA_08682.
(4) N-Acetyl-alpha-D-glucosamine 1-phosphate => UDP-N-acetyl-alpha-D-glucosamine. UTP + N-Acetyl-alpha-D-glucosamine 1-phosphate <=> Diphosphate + UDP-N-acetyl-alpha-D-glucosamine (R00416, EC 2.7.7.23). Catalysed by UDP-N-acetylglucosamine/UDP-N-acetylgalactosamine diphosphorylase: GLAREA_08422.

UDP-Glc biosynthesis, Glc => UDP-Glc (module M00549, complete in this genome):
(1) alpha-D-Glucose => alpha-D-Glucose 6-phosphate. ATP + alpha-D-Glucose <=> ADP + alpha-D-Glucose 6-phosphate (R01786, EC 2.7.1.1). Catalysed by hexokinase: GLAREA_00039, GLAREA_02282, GLAREA_02311, GLAREA_02375.
(2) alpha-D-Glucose 6-phosphate => D-Glucose 1-phosphate. D-Glucose 1-phosphate <=> alpha-D-Glucose 6-phosphate (R00959, EC 5.4.2.2). Catalysed by phosphoglucomutase: GLAREA_11476.
(3) D-Glucose 1-phosphate => UDP-glucose. UTP + D-Glucose 1-phosphate <=> Diphosphate + UDP-glucose (R00289, EC 2.7.7.9). Catalysed by UTP--glucose-1-phosphate uridylyltransferase: GLAREA_04810.

GDP-Man biosynthesis, Man => GDP-Man (module M01015, complete in this genome):
(1) D-Mannose => D-Mannose 6-phosphate. ATP + D-Mannose <=> ADP + D-Mannose 6-phosphate (R01326, EC 2.7.1.1). Catalysed by hexokinase: GLAREA_00039, GLAREA_02282, GLAREA_02311, GLAREA_02375.
(2) D-Mannose 6-phosphate <=> D-Mannose 1-phosphate (R01818, EC 5.4.2.8). Catalysed by phosphomannomutase: GLAREA_11224.
(3) D-Mannose 1-phosphate => GDP-mannose. GTP + D-Mannose 1-phosphate <=> Diphosphate + GDP-mannose (R00885, EC 2.7.7.13). Catalysed by mannose-1-phosphate guanylyltransferase: GLAREA_01650, GLAREA_02941.

UDP-Gal biosynthesis, Gal => UDP-Gal (module M00554, complete in this genome):
(1) alpha-D-Galactose => alpha-D-Galactose 1-phosphate. ATP + alpha-D-Galactose <=> ADP + alpha-D-Galactose 1-phosphate (R01092, EC 2.7.1.6). Catalysed by galactokinase: GLAREA_02755.
(2) alpha-D-Galactose 1-phosphate => UDP-alpha-D-galactose. UDP-glucose + alpha-D-Galactose 1-phosphate <=> D-Glucose 1-phosphate + UDP-alpha-D-galactose (R00955, EC 2.7.7.12). Catalysed by UDPglucose--hexose-1-phosphate uridylyltransferase: GLAREA_12523.

UDP-Galf biosynthesis, UDP-Glc => UDP-Galf (module M01004, complete in this genome):
(1) UDP-glucose <=> UDP-alpha-D-galactose (R00291, EC 5.1.3.2). Catalysed by UDP-glucose 4-epimerase: GLAREA_07490, GLAREA_08169, GLAREA_11851.
(2) UDP-alpha-D-galactose <=> UDP-alpha-D-galactofuranose (R00505, EC 5.4.99.9). Catalysed by UDP-galactopyranose mutase: GLAREA_07738.

UDP-L-Rha biosynthesis, UDP-Glc => UDP-L-Rha (module M01021, partly present):
(1) UDP-glucose => UDP-4-dehydro-6-deoxy-D-glucose. Reaction R00293. No gene is listed for this step.
(2) UDP-4-dehydro-6-deoxy-D-glucose <=> UDP-4-keto-rhamnose (R08704, EC 1.1.1.-, 5.1.3.-). Catalysed by 3,5-epimerase/4-reductase: GLAREA_11900.
(3) UDP-4-keto-rhamnose => UDP-L-rhamnose. UDP-4-keto-rhamnose + NADPH + H+ <=> UDP-L-rhamnose + NADP+ (R08705, EC 1.1.1.-). Catalysed by 3,5-epimerase/4-reductase: GLAREA_11900.

Further reactions:
* D-Fructose 6-phosphate <=> D-Mannose 6-phosphate. D-Mannose 6-phosphate <=> D-Fructose 6-phosphate (R00772, EC 5.3.1.8). Catalysed by mannose-6-phosphate isomerase: GLAREA_03169, GLAREA_03205.
* N-Acetyl-alpha-D-galactosamine 1-phosphate => UDP-N-acetyl-D-galactosamine. UTP + N-Acetyl-alpha-D-galactosamine 1-phosphate <=> Diphosphate + UDP-N-acetyl-D-galactosamine (R10183, EC 2.7.7.83). Catalysed by UDP-N-acetylglucosamine/UDP-N-acetylgalactosamine diphosphorylase: GLAREA_08422.
* UDP-glucose => UDP-glucuronate. UDP-glucose + H2O + 2 NAD+ <=> UDP-glucuronate + 2 NADH + 2 H+ (R00286, EC 1.1.1.22). Catalysed by UDPglucose 6-dehydrogenase: GLAREA_09402.
* myo-Inositol => D-Glucuronate. myo-Inositol + Oxygen <=> D-Glucuronate + H2O (R01184, EC 1.13.99.1). Catalysed by inositol oxygenase: GLAREA_00284.
* alpha-D-Glucose 6-phosphate <=> D-Fructose 6-phosphate (R13199, EC 5.3.1.9). Catalysed by glucose-6-phosphate isomerase: GLAREA_12579.
* D-Fructose => D-Fructose 6-phosphate. ATP + D-Fructose <=> ADP + D-Fructose 6-phosphate (R00760, EC 2.7.1.1). Catalysed by hexokinase: GLAREA_00039, GLAREA_02282, GLAREA_02311, GLAREA_02375.
* D-Glucosamine => D-Glucosamine 6-phosphate. ATP + D-Glucosamine <=> ADP + D-Glucosamine 6-phosphate (R01961, EC 2.7.1.1). Catalysed by hexokinase: GLAREA_00039, GLAREA_02282, GLAREA_02311, GLAREA_02375.

Modules complete in this genome:
* UDP-Glc biosynthesis, Glc => UDP-Glc (M00549)
* UDP-Gal biosynthesis, Gal => UDP-Gal (M00554)
* UDP-GlcNAc biosynthesis, eukaryotes, Fru-6P => UDP-GlcNAc (M00892)
* UDP-Galf biosynthesis, UDP-Glc => UDP-Galf (M01004)
* GDP-Man biosynthesis, Man => GDP-Man (M01015)
* GDP-Man biosynthesis, Fru-6P => GDP-Man (M01000)
